Path2Models BMID000000141377: Polyketide sugar unit biosynthesis
Organism: Streptococcus suis (strain 98HAH33)
4 reactions and 8 genes.
The model assigns no subsystems; reactions are grouped by the KEGG pathway of their KEGG reaction, so a group may be only a fragment of its pathway. Arrows are two-way because the pipeline did not curate directions.

- H(+) + dTDP-4-dehydro-6-deoxy-L-mannose(2-) + NADPH <=> NADP(+) + dTDP-6-deoxy-beta-L-mannose in the intracellular. dTDP-6-deoxy-L-talose:NADP+ 4-oxidoreductase (EC 1.1.1.133, 1.1.1.134), encoded by SSU98_1311 or MetaCyc_GI2E_1364_MONOMER.
- dTDP-4-dehydro-6-deoxy-L-mannose(2-) <=> dTDP-4-dehydro-6-deoxy-alpha-D-glucose in the intracellular. dTDP-4-dehydro-6-deoxy-D-glucose 3,5-epimerase (EC 5.1.3.13), encoded by SSU98_1315 or MetaCyc_GI2E_1368_MONOMER.
- H2O + dTDP-4-dehydro-6-deoxy-alpha-D-glucose <=> dTDP-alpha-D-glucose in the intracellular. dTDPglucose 4,6-hydro-lyase (EC 4.2.1.46), encoded by SSU98_1313 or MetaCyc_GI2E_1365_MONOMER.
- H(+) + diphosphate(3-) + dTDP-alpha-D-glucose <=> H(+) + dTTP(3-) + alpha-D-glucose 1-phosphate(2-) in the intracellular. dTTP:alpha-D-glucose-1-phosphate thymidylyltransferase (EC 2.7.7.24, 2.7.7.33), encoded by SSU98_1316 or MetaCyc_GI2E_1369_MONOMER.

Genes: SSU98_1311, MetaCyc_GI2E_1364_MONOMER, SSU98_1315, MetaCyc_GI2E_1368_MONOMER, SSU98_1313, MetaCyc_GI2E_1365_MONOMER, SSU98_1316, MetaCyc_GI2E_1369_MONOMER